A KEGG organism pathway
Organism: Billgrantia antri (Prokaryotes > Bacteria > other Gammaproteobacteria > Billgrantia)
The steps and any description are KEGG's general ones. This genome's genes are matched to them by orthology.

[Reaction sequence 1]
(1) Nitrate => Nitrite. Nitrite + Acceptor + H2O <=> Nitrate + Reduced acceptor (R00798, EC 1.7.99.-). Catalysed by nitrate reductase / nitrite oxidoreductase, alpha subunit: HNO53_01085; nitrate reductase / nitrite oxidoreductase, beta subunit: narH (HNO53_01090); assimilatory nitrate reductase catalytic subunit: HNO53_06190; nitrate reductase gamma subunit: narI (HNO53_01100); nitrate reductase (cytochrome): napA (HNO53_19450); nitrate reductase (cytochrome), electron transfer subunit: HNO53_19445.
* Alternative to step 1: Nitrate => Nitrite. 2 Ferrocytochrome + Nitrate <=> 2 Ferricytochrome + Nitrite + H2O (R03071, EC 1.9.6.1). Catalysed by nitrate reductase (cytochrome): napA.
(2) Nitrite => Nitric oxide. Nitric oxide + H2O + Ferricytochrome c <=> Nitrite + Ferrocytochrome c + H+ (R00783, EC 1.7.2.1). Catalysed by nitrite reductase (NO-forming) / hydroxylamine reductase: HNO53_00630. Alternatively: Nitric oxide + H2O + Oxidized azurin <=> Nitrite + Reduced azurin + H+ (R00785, EC 1.7.2.1). Catalysed by nitrite reductase (NO-forming) / hydroxylamine reductase: HNO53_00630.
(3) Nitric oxide => Nitrous oxide. 2 Nitric oxide + 2 Ferrocytochrome c + 2 H+ <=> Nitrous oxide + 2 Ferricytochrome c + H2O (R00294, EC 1.7.2.5). Catalysed by nitric oxide reductase subunit C: HNO53_00980; nitric oxide reductase subunit B: HNO53_00985.
(4) Nitrous oxide => Nitrogen. Nitrogen + 2 Ferricytochrome c + H2O <=> Nitrous oxide + 2 Ferrocytochrome c + 2 H+ (R02804, EC 1.7.2.4). Catalysed by nitrous-oxide reductase: HNO53_00680.

[Reaction sequence 2]
(1) Nitrate => Nitrite. Reaction R00798 (HNO53_01085, narH, HNO53_06190, narI, napA, HNO53_19445), as in step 1 of reaction sequence 1. Alternatively: Nitrate + Hydroquinone <=> Nitrite + Quinone + H2O (R09497, EC 1.7.5.1). Catalysed by nitrate reductase / nitrite oxidoreductase, alpha subunit: HNO53_01085; nitrate reductase / nitrite oxidoreductase, beta subunit: narH; nitrate reductase gamma subunit: narI. Alternatively: Reaction R03071 (napA), as in the alternative to step 1 of reaction sequence 1.
(2) Nitrite => Ammonia. Ammonia + 3 NAD+ + 2 H2O <=> Nitrite + 3 NADH + 3 H+ (R00787, EC 1.7.1.15, 1.7.1.4). Catalysed by nitrite reductase (NADH) large subunit: nirB (HNO53_06170); nitrite reductase (NADH) small subunit: nirD (HNO53_06165); nitrite reductase [NAD(P)H] large subunit: HNO53_06175.

Name of this pathway: Nitrogen cycle - Billgrantia antri
KEGG pathway hsv01310
Class: Pathway map

[Modules complete in this genome]
* Denitrification, nitrate => nitrogen (M00529)
* Dissimilatory nitrate reduction, nitrate => ammonia (M00530)
